A KEGG organism pathway
Organism: Moraxella catarrhalis BBH18 (Prokaryotes > Bacteria > other Gammaproteobacteria > Moraxella)
Derived from the reference map by orthology, which does not show that the pathway is active here.

Reaction sequence 1
(1) Acetyl-CoA + Oxaloacetate <=> Citrate. Citrate + CoA <=> Acetyl-CoA + H2O + Oxaloacetate (R00351, EC 2.3.3.1). Catalysed by citrate synthase: gltA (MCR_0064).
(2) Citrate <=> cis-Aconitate. Citrate <=> cis-Aconitate + H2O (R01325, EC 4.2.1.3). Catalysed by aconitate hydratase 2 / 2-methylisocitrate dehydratase: acnB (MCR_0394).
(3) cis-Aconitate <=> Isocitrate. Isocitrate <=> cis-Aconitate + H2O (R01900, EC 4.2.1.3). Catalysed by aconitate hydratase 2 / 2-methylisocitrate dehydratase: acnB.
(4) Isocitrate => Glyoxylate. Isocitrate <=> Succinate + Glyoxylate (R00479, EC 4.1.3.1). Catalysed by isocitrate/methylisocitrate lyase: aceA (MCR_1622).
(5) Acetyl-CoA + Glyoxylate <=> (S)-Malate. (S)-Malate + CoA <=> Acetyl-CoA + H2O + Glyoxylate (R00472, EC 2.3.3.9). Catalysed by malate synthase: aceB (MCR_1621).
(6) (S)-Malate <=> Oxaloacetate. (S)-Malate + NAD+ <=> Oxaloacetate + NADH + H+ (R00342, EC 1.1.1.37). Catalysed by malate dehydrogenase: mdh (MCR_1446).

Further reactions
  Acetyl-CoA => Acetoacetyl-CoA. 2 Acetyl-CoA <=> CoA + Acetoacetyl-CoA (R00238, EC 2.3.1.9). Catalysed by acetyl-CoA C-acetyltransferase: MCR_0459.
  2-Phosphoglycolate => Glycolate. 2-Phosphoglycolate + H2O <=> Glycolate + Orthophosphate (R01334, EC 3.1.3.18). Catalysed by phosphoglycolate phosphatase: gph (MCR_0365).
  Hydrogen peroxide => Oxygen. 2 Hydrogen peroxide <=> Oxygen + 2 H2O (R00009, EC 1.11.1.6). Catalysed by catalase: katA (MCR_1464).
  Glycine => L-Serine. 5,10-Methylenetetrahydrofolate + Glycine + H2O <=> Tetrahydrofolate + L-Serine (R00945, EC 2.1.2.1). Catalysed by glycine hydroxymethyltransferase: MCR_1625.
  Hydroxypyruvate => D-Glycerate. D-Glycerate + NAD+ <=> Hydroxypyruvate + NADH + H+ (R01388, EC 1.1.1.29). Catalysed by glycerate dehydrogenase: MCR_1529.
  Glycine => Ammonia. Glycine + Tetrahydrofolate + NAD+ <=> 5,10-Methylenetetrahydrofolate + Ammonia + CO2 + NADH + H+ (R01221, EC 1.4.1.27). Catalysed by glycine cleavage system P protein (glycine dehydrogenase): gcvP (MCR_1283); dihydrolipoyl dehydrogenase: lpdA (MCR_0073); glycine cleavage system T protein (aminomethyltransferase): gcvT (MCR_1279); glycine cleavage system H protein: gcvH (MCR_1281).
  Glycolate <=> Glyoxylate. Glycolate + NAD+ <=> Glyoxylate + NADH + H+ (R00717, EC 1.1.1.29). Catalysed by glycerate dehydrogenase: MCR_1529.
  L-Glutamate => L-Glutamine. ATP + L-Glutamate + Ammonia <=> ADP + Orthophosphate + L-Glutamine (R00253, EC 6.3.1.2). Catalysed by glutamine synthetase: glnA (MCR_1090).

Compounds on the reference map, across all species
Oxygen; CO2; Ammonia; Pyruvate; Acetyl-CoA; L-Glutamate; 2-Oxoglutarate; Hydrogen peroxide; Acetate; Oxaloacetate; Glycine; Succinate; Glyoxylate; Formate; L-Glutamine; L-Serine; Succinyl-CoA; Propanoyl-CoA; Glycerone phosphate; Butanoyl-CoA; (S)-Malate; Citrate; Glycolate; Hydroxypyruvate; 3-Phospho-D-glycerate; Oxalate; D-Glycerate; Glycolaldehyde; Isocitrate; Oxalyl-CoA; Acetoacetyl-CoA; cis-Aconitate; meso-Tartaric acid; 2-Phospho-D-glycerate; (S)-Methylmalonyl-CoA; Formyl-CoA; Crotonoyl-CoA; Pentanoyl-CoA; (R,R)-Tartaric acid; Dihydroxyfumarate; 2-Phosphoglycolate; 4-Hydroxy-2-oxoglutarate; 2-Hydroxy-3-oxopropanoate; D-Ribulose 1,5-bisphosphate; (R)-Methylmalonyl-CoA; Ethylene glycol; Mesaconate; 3-Ethylmalate; 3-Oxalomalate; 3-Propylmalate; Formyl phosphate; 2-Hydroxy-3-oxoadipate; 2-Hydroxy-3-oxosuccinate; trans-2,3-Epoxysuccinate; (R)-3-Hydroxybutanoyl-CoA; L-threo-3-Methylaspartate; L-Malyl-CoA; L-erythro-3-Methylmalyl-CoA; 2-Methylfumaryl-CoA; N-Formylderivatives; (2S)-Ethylmalonyl-CoA; (2S)-Methylsuccinyl-CoA; (2R)-Ethylmalonyl-CoA; D-Ribulose 1-phosphate

Name of this pathway: Glyoxylate and dicarboxylate metabolism - Moraxella catarrhalis BBH18
KEGG pathway mct00630
Class: Metabolism > Carbohydrate metabolism

Modules complete in this genome
  Glyoxylate cycle (M00012)
  Glycine cleavage system (M00621)

Related pathways
  Glycolysis / Gluconeogenesis; Citrate cycle (TCA cycle); Pentose phosphate pathway; Fatty acid degradation; Purine metabolism; Alanine, aspartate and glutamate metabolism; Glycine, serine and threonine metabolism; Pyruvate metabolism; Carbon fixation by Calvin cycle; Vitamin B6 metabolism; Nitrogen metabolism
